One subsystem of tarmod3 (hongzhonglu/AlphaGEM), a genome-scale metabolic model of Saccharomyces cerevisiae S288C: 264 reactions.

Boundary reactions, extracellular space, leaves the system: (1->3)-beta-D-glucan; (R)-carnitine; (R)-lactate; (R)-mevalonate; (R)-pantothenate; (R,R)-2,3-butanediol; (S)-3-methyl-2-oxopentanoate; (S)-lactate; (S)-malate; 1-(sn-glycero-3-phospho)-1D-myo-inositol; 1-acylglycerophosphocholine; 2'-deoxyadenosine; 2'-deoxyguanosine; 2'-deoxyinosine; 2'-deoxyuridine; 2-isopropylmalate; 2-methylbutanal; 2-methylbutanol; 2-methylbutyl acetate; 2-oxoglutarate; 2-phenylethanol; 3-methylbutanal; 4-aminobenzoate; 5-aminolevulinate; 5-formyltetrahydrofolic acid; 7,8-diaminononanoate; 8-amino-7-oxononanoate; 9H-xanthine; acetaldehyde; acetate; adenine; adenosine 3',5'-bismonophosphate; adenosine; allantoate; allantoin; trehalose; alpha-D-glucosamine 6-phosphate; biotin; carbon dioxide; choline; citrate; cytidine; cytosine; D-arabinose; D-fructose; D-galactose; D-galacturonate; D-glucitol; D-mannose; D-ribose; D-xylose; decanoate; deoxycytidine; dTTP; episterol; ergosterol; ethanol; ethanolamine; ethyl acetate; fecosterol; FMN; folate; formate; fumarate; gamma-aminobutyrate; glutathione disulfide; glutathione; glycerol; L-glycine; glycolaldehyde; glyoxylate; guanine; guanosine; hexadecanal; hypoxanthine; indol-3-ylacetaldehyde; inosine; isoamyl acetate; isoamylol; isobutanol; isobutyl acetate; isobutyraldehyde; L-alanine; L-arabinitol; L-arabinose; L-arginine; L-asparagine; L-aspartate; L-cysteine; L-glucitol; L-glutamate; L-glutamine; L-histidine; L-homoserine; L-isoleucine; L-leucine; L-lysine; L-methionine; L-phenylalanine; L-proline; L-serine; L-sorbose; L-threonine; L-tryptophan; L-tyrosine; L-valine; lanosterol; laurate; maltose; myo-inositol; N,N'-diformyldityrosine; nicotinate; NMN; octanoate; ornithine; oxaloacetate; palmitate; palmitoleate; pectin; phenethyl acetate; phenylacetaldehyde; putrescine; pyridoxine; pyruvate; riboflavin; S-adenosyl-L-methionine; S-methyl-L-methionine; sn-glycero-3-phosphocholine; spermidine; spermine; stearate; succinate; sucrose; sulphite; taurine; TDP; thiamine; TMP; thymidine; tryptophol; uracil; urea; uridine; xanthosine; xylitol; zymosterol; 14-demethyllanosterol; ergosta-5,7,22,24(28)-tetraen-3beta-ol; butyrate; hexanoate.

Boundary reactions, extracellular space, leaves the system: oleate; myristate; raffinose; melibiose; cysteamine; methanol; Ala-Gly; 3-oxalomalate(3-); 6-O-alpha-D-glucopyranosyl-D-fructofuranose; 5-dehydro-D-gluconate; D-tagatose; turanose; D-glucose 6-phosphate; alpha-maltotriose; D-glucose 1-phosphate; methyl alpha-D-glucopyranoside; D-Glucosamine; glycerone; Ala-Gln; Ala-Leu; Gly-Gln; Ala-His; Gly-Asn; Ala-Glu; Gly-Met; Ala-Asp; Gly-Glu; Ala-Thr; Met-Ala; L-citrulline; 2-aminobutanoate; choline phosphate; glycerol 1-phosphate; 2-phospho-D-glyceric acid; GMP; 3-phospho-serine; O-phosphonatooxy-D-serine(2-); diphosphate; triphosphate; phosphoenolpyruvate; N(omega)-phospho-L-arginine; carbamoyl phosphate; O-phosphoethanolamine; cysteamine S-phosphate; guanosine 2'-monophosphate; glycerol 2-phosphate(2-); 3'-GMP; 2-phosphoglycolate; 6-phospho-D-gluconate; D-mannose 6-phosphate; 2',3'-cyclic GMP; O(4)-phospho-L-tyrosine; O-phospho-L-threonine; 3-phosphonato-D-glycerate(3-); adenosine 2'-phosphate; 3'-AMP; 2',3'-cyclic AMP; D-mannose 1-phosphate; AMP; N(alpha)-acetyl-L-methionine; L-Methionine S-oxide; 3-sulfino-L-alanine; N-acetyl-L-cysteine; L-cysteate; 2-hydroxyethane-1-sulfonate; acetoacetate; N-acetyl-L-glutamate; UMP; CMP; thymidine 5'-monophosphate; thymidine 3'-monophosphate; cytidine 2'-phosphate; uridine 2'-phosphate; 3'-UMP; 2',3'-cyclic CMP; 2',3'-cyclic UMP; ethyl hexanoate; ethyl octanoate; ethyl butanoate; hexyl acetate; ethyl decanoate; propanal; propanol; methional; methionol; (4-hydroxyphenyl)acetaldehyde; tyrosol; tyrosyl acetate; methionyl acetate; propyl acetate; ethyl propionate; hydrogen sulfide; alkanesulfonate; taurocholate.

Boundary reactions, extracellular space, both ways: ammonium; D-glucose; H+; iron(2+); oxygen; phosphate; potassium; sodium; sulphate; H2O; chloride; Cu2(+); Mn(2+); Zn(2+); Mg(2+); Ca(2+).

Boundary reactions, extracellular space, closed by default: bicarbonate.

Boundary reactions, cytosol, leaves the system: biomass.

Boundary reactions, cytosol, closed by default: lipid backbone; lipid chain.

Subsystem: Exchange reaction